Pyrimidine metabolism in Lacticaseibacillus casei
Subsystem of Lactobacillus casei strain N87 (Tjmoutinho/Lactobacillus), a genome-scale metabolic model of Lacticaseibacillus casei. It holds 56 reactions and 38 genes.
The model file names no subsystems; reactions are grouped by the subsystem or pathway that their identifiers have in BiGG, VMH, KEGG or MetaCyc, so a group may be only a fragment of its pathway.

reaction | equation | compartment | EC | gene rule | PMID
ATP:CMP phosphotransferase | ATP + CMP + H+ <=> ADP + CDP | cytosol | 2.7.4.14, 2.7.4.25 | 1582__SBML_DOT.SBML_DOT__peg_._2663 | -
2'-Deoxycytidine diphosphate:oxidized-thioredoxin 2'-oxidoreductase | CDP + trdrd => H2O + dCDP + trdox | cytosol | 1.17.4.1 | 1582__SBML_DOT.SBML_DOT__peg_._1128 and 1582__SBML_DOT.SBML_DOT__peg_._2754 and 1582__SBML_DOT.SBML_DOT__peg_._2755 | -
ATP:dCDP phosphotransferase | ATP + dCDP <=> ADP + dCTP | cytosol | 2.7.4.6 | 1582__SBML_DOT.SBML_DOT__peg_._1119 | -
dCTP:cytidine 5'-phosphotransferase | dCTP + Cytidine <=> CMP + H+ + dCDP | cytosol | 2.7.1.48 | 1582__SBML_DOT.SBML_DOT__peg_._805 | -
ATP:dCMP phosphotransferase | ATP + H+ + dCMP <=> ADP + dCDP | cytosol | 2.7.4.14, 2.7.4.25 | 1582__SBML_DOT.SBML_DOT__peg_._2663 | -
dCTP:uridine 5'-phosphotransferase | Uridine + dCTP <=> H+ + UMP + dCDP | cytosol | 2.7.1.48 | 1582__SBML_DOT.SBML_DOT__peg_._805 | -
dATP:uridine 5'-phosphotransferase | dATP + Uridine <=> H+ + UMP + dADP | cytosol | 2.7.1.48 | 1582__SBML_DOT.SBML_DOT__peg_._805 | -
dTTP:uridine 5'-phosphotransferase | Uridine + TTP <=> H+ + UMP + dTDP | cytosol | 2.7.1.48 | 1582__SBML_DOT.SBML_DOT__peg_._805 | -
UTP:uridine 5'-phosphotransferase | UTP + Uridine <=> UDP + H+ + UMP | cytosol | 2.7.1.48 | 1582__SBML_DOT.SBML_DOT__peg_._805 | -
dGTP:uridine 5'-phosphotransferase | dGTP + Uridine <=> H+ + UMP + dGDP | cytosol | 2.7.1.48 | 1582__SBML_DOT.SBML_DOT__peg_._805 | -
GTP:uridine 5'-phosphotransferase | GTP + Uridine <=> GDP + H+ + UMP | cytosol | 2.7.1.48 | 1582__SBML_DOT.SBML_DOT__peg_._1275 or 1582__SBML_DOT.SBML_DOT__peg_._805 | -
ATP:UMP phosphotransferase | ATP + H+ + UMP <=> ADP + UDP | cytosol | 2.7.4.14, 2.7.4.22, 2.7.4.4 | 1582__SBML_DOT.SBML_DOT__peg_._1767 or 1582__SBML_DOT.SBML_DOT__peg_._2913 | -
ATP:uridine 5'-phosphotransferase | ATP + Uridine <=> ADP + H+ + UMP | cytosol | 2.7.1.48 | 1582__SBML_DOT.SBML_DOT__peg_._1275 or 1582__SBML_DOT.SBML_DOT__peg_._805 | -
dUTP:uridine 5'-phosphotransferase | Uridine + dUTP <=> H+ + UMP + dUDP | cytosol | 2.7.1.48 | 1582__SBML_DOT.SBML_DOT__peg_._805 | -
ITP:uridine 5'-phosphotransferase | ITP + Uridine <=> H+ + IDP + UMP | cytosol | 2.7.1.48 | 1582__SBML_DOT.SBML_DOT__peg_._1275 or 1582__SBML_DOT.SBML_DOT__peg_._805 | -
ITP:cytidine 5'-phosphotransferase | ITP + Cytidine <=> CMP + H+ + IDP | cytosol | 2.7.1.48 | 1582__SBML_DOT.SBML_DOT__peg_._2663 or 1582__SBML_DOT.SBML_DOT__peg_._805 | -
dUTP:cytidine 5'-phosphotransferase | dUTP + Cytidine <=> CMP + H+ + dUDP | cytosol | 2.7.1.48 | 1582__SBML_DOT.SBML_DOT__peg_._805 | -
ATP:dUDP phosphotransferase | ATP + dUDP <=> ADP + dUTP | cytosol | 2.7.4.6 | 1582__SBML_DOT.SBML_DOT__peg_._1119 | -
dUTP nucleotidohydrolase | H2O + dUTP => PPi + 2 H+ + dUMP | cytosol | 3.6.1.19, 3.6.1.23 | 1582__SBML_DOT.SBML_DOT__peg_._1940 or 1582__SBML_DOT.SBML_DOT__peg_._1238 | -
ATP:deoxyuridine 5'-phosphotransferase | ATP + Deoxyuridine <=> ADP + H+ + dUMP | cytosol | 2.7.1.21 | 1582__SBML_DOT.SBML_DOT__peg_._2439 | -
dCTP aminohydrolase (dUMP-forming) | 2 H2O + dCTP <=> PPi + NH3 + H+ + dUMP | cytosol | 3.5.4.30 | 1582__SBML_DOT.SBML_DOT__peg_._2804 | -
ATP:dUMP phosphotransferase | ATP + H+ + dUMP <=> ADP + dUDP | cytosol | 2.7.4.4, 2.7.4.9 | 1582__SBML_DOT.SBML_DOT__peg_._2913 | -
5,10-Methylenetetrahydrofolate:dUMP C-methyltransferase | 5-10-Methylenetetrahydrofolate + dUMP => dTMP + Dihydrofolate | cytosol | 2.1.1.45 | 1582__SBML_DOT.SBML_DOT__peg_._2672 | -
ATP:thymidine 5'-phosphotransferase | ATP + Thymidine <=> ADP + H+ + dTMP | cytosol | 2.7.1.21 | 1582__SBML_DOT.SBML_DOT__peg_._2439 | -
ATP:dTMP phosphotransferase | ATP + H+ + dTMP <=> ADP + dTDP | cytosol | 2.7.4.12, 2.7.4.13, 2.7.4.9 | 1582__SBML_DOT.SBML_DOT__peg_._13 | -
dTTP:cytidine 5'-phosphotransferase | TTP + Cytidine <=> CMP + H+ + dTDP | cytosol | 2.7.1.48 | 1582__SBML_DOT.SBML_DOT__peg_._805 | -
ATP:dTDP phosphotransferase | ATP + dTDP <=> ADP + TTP | cytosol | 2.7.4.6 | 1582__SBML_DOT.SBML_DOT__peg_._1119 | -
dGTP:cytidine 5'-phosphotransferase | dGTP + Cytidine <=> CMP + H+ + dGDP | cytosol | 2.7.1.48 | 1582__SBML_DOT.SBML_DOT__peg_._805 | -
dATP:cytidine 5'-phosphotransferase | dATP + Cytidine <=> CMP + H+ + dADP | cytosol | 2.7.1.48 | 1582__SBML_DOT.SBML_DOT__peg_._805 | -
2'-Deoxyuridine 5'-triphosphate:oxydized-thioredoxin 2'-oxidoreductase | CTP + trdrd <=> H2O + dCTP + trdox | cytosol | 1.17.4.2 | 1582__SBML_DOT.SBML_DOT__peg_._328 | -
NADPH:oxidized-thioredoxin oxidoreductase | NADPH + H+ + trdox <=> NADP + trdrd | cytosol | 1.6.4.5, 1.8.1.9 | 1582__SBML_DOT.SBML_DOT__peg_._1208 or 1582__SBML_DOT.SBML_DOT__peg_._2260 | -
2'-Deoxyuridine 5'-triphosphate:oxydized-thioredoxin 2'-oxidoreductase | UTP + trdrd => H2O + dUTP + trdox | cytosol | 1.17.4.2 | 1582__SBML_DOT.SBML_DOT__peg_._328 | -
2'-Deoxyuridine 5'-diphosphate:oxidized-thioredoxin 2'-oxidoreductase | UDP + trdrd => H2O + dUDP + trdox | cytosol | 1.17.4.1 | 1582__SBML_DOT.SBML_DOT__peg_._1128 and 1582__SBML_DOT.SBML_DOT__peg_._2754 and 1582__SBML_DOT.SBML_DOT__peg_._2755 | -
ATP:CDP phosphotransferase | ATP + CDP <=> ADP + CTP | cytosol | 2.7.4.6 | 1582__SBML_DOT.SBML_DOT__peg_._1119 | -
UTP:ammonia ligase(ADP-forming) | ATP + NH3 + UTP <=> ADP + Phosphate + CTP + 2 H+ | cytosol | 6.3.4.2 | 1582__SBML_DOT.SBML_DOT__peg_._915 or 1582__SBML_DOT.SBML_DOT__peg_._567 | -
dCMP aminohydrolase | H2O + H+ + dCMP => NH3 + dUMP | cytosol | 3.5.4.12 | 1582__SBML_DOT.SBML_DOT__peg_._2777 | -
(S)-Dihydroorotate amidohydrolase | H2O + S-Dihydroorotate <=> H+ + N-Carbamoyl-L-aspartate | cytosol | 3.5.2.3 | 1582__SBML_DOT.SBML_DOT__peg_._2739 | -
GTP:cytidine 5'-phosphotransferase | GTP + Cytidine <=> GDP + CMP + H+ | cytosol | 2.7.1.-, 2.7.1.48 | 1582__SBML_DOT.SBML_DOT__peg_._1275 or 1582__SBML_DOT.SBML_DOT__peg_._805 | -
2',3'-Cyclic CMP 3'-nucleotidohydrolase | H2O + 2',3'-Cyclic CMP => H+ + 3'-CMP | cytosol | 3.1.4.16 | 1582__SBML_DOT.SBML_DOT__peg_._2645 | -
2',3'-Cyclic UMP 3'-nucleotidohydrolase | H2O + 2',3'-Cyclic UMP => H+ + 3'-UMP | cytosol | 3.1.4.16 | 1582__SBML_DOT.SBML_DOT__peg_._2645 | -
hydrogen-carbonate:L-glutamine amido-ligase (ADP-forming, carbamate-phosphorylating) | H2O + 2 ATP + L-Glutamine + H2CO3 => 2 ADP + Phosphate + L-Glutamate + 2 H+ + Carbamoylphosphate | cytosol | 6.3.5.5 | 1582__SBML_DOT.SBML_DOT__peg_._2737 and 1582__SBML_DOT.SBML_DOT__peg_._2738 | -
Carbamoyl-phosphate:L-aspartate carbamoyltransferase | L-Aspartate + Carbamoylphosphate => Phosphate + H+ + N-Carbamoyl-L-aspartate | cytosol | 2.1.3.2 | 1582__SBML_DOT.SBML_DOT__peg_._2740 | -
ATP:cytidine 5'-phosphotransferase | ATP + Cytidine <=> ADP + CMP + H+ | cytosol | 2.7.1.-, 2.7.1.213, 2.7.1.48 | 1582__SBML_DOT.SBML_DOT__peg_._1275 or 1582__SBML_DOT.SBML_DOT__peg_._805 | -
Deoxycytidine aminohydrolase | H2O + H+ + Deoxycytidine => NH3 + Deoxyuridine | cytosol | 3.5.4.14, 3.5.4.5 | 1582__SBML_DOT.SBML_DOT__peg_._2804 or 1582__SBML_DOT.SBML_DOT__peg_._2922 | -
deoxyuridine:orthophosphate 2-deoxy-D-ribosyltransferase | Phosphate + Deoxyuridine <=> Uracil + deoxyribose-1-phosphate | cytosol | 2.4.2.1, 2.4.2.23, 2.4.2.3 | 1582__SBML_DOT.SBML_DOT__peg_._1705 or 1582__SBML_DOT.SBML_DOT__peg_._63 | -
uracil hydro-lyase (adding D-ribose 5-phosphate;pseudouridine-5'-phosphate-forming) | Uracil + ribose-5-phosphate => H2O + Pseudouridine 5'-phosphate | cytosol | 3.2.-.-, 4.2.1.70 | 1582__SBML_DOT.SBML_DOT__peg_._1256 and 1582__SBML_DOT.SBML_DOT__peg_._2657 and 1582__SBML_DOT.SBML_DOT__peg_._2744 | -
UMP:diphosphate phospho-alpha-D-ribosyltransferase | Uracil + PRPP => PPi + H+ + UMP | cytosol | 2.4.2.9 | 1582__SBML_DOT.SBML_DOT__peg_._2444 and 1582__SBML_DOT.SBML_DOT__peg_._2742 | -
Uridine:phosphate alpha-D-ribosyltransferase | Phosphate + Uridine <=> Uracil + Ribose 1-phosphate | cytosol | 2.4.2.2, 2.4.2.3 | 1582__SBML_DOT.SBML_DOT__peg_._63 | -
Cytidine:orthophosphate alpha-D-ribosyltransferase | Phosphate + Cytidine <=> Cytosine + Ribose 1-phosphate | cytosol | 2.4.2.2 | 1582__SBML_DOT.SBML_DOT__peg_._63 | -
(S)-dihydroorotate:fumarate oxidoreductase | O2 + S-Dihydroorotate => H2O2 + Orotate | cytosol | 1.3.3.1, 1.3.98.1 | 1582__SBML_DOT.SBML_DOT__peg_._1342 | -
Orotidine-5'-phosphate:diphosphate phospho-alpha-D-ribosyl-transferase | PRPP + Orotate => PPi + H+ + Orotidylic acid | cytosol | 2.4.2.10 | 1582__SBML_DOT.SBML_DOT__peg_._2734 or 1582__SBML_DOT.SBML_DOT__peg_._1360 | -
orotidine-5'-phosphate carboxy-lyase (UMP-forming) | H+ + Orotidylic acid => CO2 + UMP | cytosol | 4.1.1.23 | 1582__SBML_DOT.SBML_DOT__peg_._2735 | -
Cytidine aminohydrolase | H2O + H+ + Cytidine => NH3 + Uridine | cytosol | 3.5.4.5 | 1582__SBML_DOT.SBML_DOT__peg_._2804 or 1582__SBML_DOT.SBML_DOT__peg_._2922 | -
ATP:UDP phosphotransferase | ATP + UDP <=> ADP + UTP | cytosol | 2.7.4.6 | 1582__SBML_DOT.SBML_DOT__peg_._1119 | -
UTP:L-glutamine amido-ligase (ADP-forming) | H2O + ATP + L-Glutamine + UTP => ADP + Phosphate + L-Glutamate + CTP + 2 H+ | cytosol | 6.3.4.2 | 1582__SBML_DOT.SBML_DOT__peg_._915 or 1582__SBML_DOT.SBML_DOT__peg_._567 | -
UTP:cytidine 5'-phosphotransferase | UTP + Cytidine <=> UDP + CMP + H+ | cytosol | 2.7.1.48 | 1582__SBML_DOT.SBML_DOT__peg_._1275 or 1582__SBML_DOT.SBML_DOT__peg_._805 | -

Genes: 1582__SBML_DOT.SBML_DOT__peg_._2663, 1582__SBML_DOT.SBML_DOT__peg_._1119, 1582__SBML_DOT.SBML_DOT__peg_._805, 1582__SBML_DOT.SBML_DOT__peg_._328, 1582__SBML_DOT.SBML_DOT__peg_._2735, 1582__SBML_DOT.SBML_DOT__peg_._2777, 1582__SBML_DOT.SBML_DOT__peg_._2734, 1582__SBML_DOT.SBML_DOT__peg_._1360, 1582__SBML_DOT.SBML_DOT__peg_._2739, 1582__SBML_DOT.SBML_DOT__peg_._1275, 1582__SBML_DOT.SBML_DOT__peg_._2645, 1582__SBML_DOT.SBML_DOT__peg_._2439, 1582__SBML_DOT.SBML_DOT__peg_._1256, 1582__SBML_DOT.SBML_DOT__peg_._2657, 1582__SBML_DOT.SBML_DOT__peg_._2744, 1582__SBML_DOT.SBML_DOT__peg_._2444, 1582__SBML_DOT.SBML_DOT__peg_._2742, 1582__SBML_DOT.SBML_DOT__peg_._915, 1582__SBML_DOT.SBML_DOT__peg_._567, 1582__SBML_DOT.SBML_DOT__peg_._2740, 1582__SBML_DOT.SBML_DOT__peg_._2737, 1582__SBML_DOT.SBML_DOT__peg_._2738, 1582__SBML_DOT.SBML_DOT__peg_._2804, 1582__SBML_DOT.SBML_DOT__peg_._63, 1582__SBML_DOT.SBML_DOT__peg_._2913, 1582__SBML_DOT.SBML_DOT__peg_._2922, 1582__SBML_DOT.SBML_DOT__peg_._1342, 1582__SBML_DOT.SBML_DOT__peg_._1128, 1582__SBML_DOT.SBML_DOT__peg_._2754, 1582__SBML_DOT.SBML_DOT__peg_._2755, 1582__SBML_DOT.SBML_DOT__peg_._1767, 1582__SBML_DOT.SBML_DOT__peg_._1705, 1582__SBML_DOT.SBML_DOT__peg_._1940, 1582__SBML_DOT.SBML_DOT__peg_._1238, 1582__SBML_DOT.SBML_DOT__peg_._13, 1582__SBML_DOT.SBML_DOT__peg_._1208, 1582__SBML_DOT.SBML_DOT__peg_._2260, 1582__SBML_DOT.SBML_DOT__peg_._2672